One subsystem of BiGGr 562_19635, a genome-scale metabolic model of Escherichia coli (genome 562.19635): 29 reactions and 10 genes.
The model file names no subsystems; reactions are grouped by the subsystem or pathway that their identifiers have in BiGG, VMH, KEGG or MetaCyc, so a group may be only a fragment of its pathway.

- oleoyl-CoA(4-) <-> trans-2-octadecenoyl-CoA(4-) in the cytosol. 3-cis-2-trans-enoyl-CoA isomerase (EC 5.3.3.8), encoded by OHNHADJM_03991.
- (3S)-3-hydroxyoctadecanoyl-CoA(4-) <-> H2O + trans-2-octadecenoyl-CoA(4-) in the cytosol. 3-hydroxyacyl-CoA dehydratase (3-hydroxyoctadecanoyl-CoA) (EC 4.2.1.134, 4.2.1.17), encoded by OHNHADJM_02367 or OHNHADJM_03991.
- (9Z)-myristoleoyl-CoA(4-) <-> trans-tetradec-2-enoyl-CoA(4-) in the cytosol. 3-cis-2-trans-enoyl-CoA isomerase (EC 5.3.3.8), encoded by OHNHADJM_03991.
- (S)-3-hydroxytetradecanoyl-CoA(4-) <-> H2O + trans-tetradec-2-enoyl-CoA(4-) in the cytosol. 3-hydroxyacyl-CoA dehydratase (3-hydroxytetradecanoyl-CoA) (EC 4.2.1.17, 4.2.1.74), encoded by OHNHADJM_02367 or OHNHADJM_03991.
- palmitoleoyl-CoA(4-) <-> (E)-hexadec-2-enoyl-CoA(4-) in the cytosol. 3-cis-2-trans-enoyl-CoA isomerase (EC 5.3.3.8), encoded by OHNHADJM_03991.
- (S)-3-hydroxypalmitoyl-CoA(4-) <-> H2O + (E)-hexadec-2-enoyl-CoA(4-) in the cytosol. 3-hydroxyacyl-CoA dehydratase (3-hydroxyhexadecanoyl-CoA) (EC 4.2.1.17, 4.2.1.74), encoded by OHNHADJM_02367 or OHNHADJM_03991.
- (S)-3-hydroxydecanoyl-CoA(4-) <-> trans-dec-2-enoyl-CoA(4-) + H2O in the cytosol. 3-hydroxyacyl-CoA dehydratase (3-hydroxydecanoyl-CoA) (EC 4.2.1.17, 4.2.1.74), encoded by OHNHADJM_02367 or OHNHADJM_03991.
- acetyl-CoA(4-) + ATP(4-) + hydrogencarbonate -> ADP(3-) + hydron + malonyl-CoA(5-) + phosphate in the cytosol. acetyl-CoA carboxylase (EC 6.4.1.2), encoded by OHNHADJM_02343 and OHNHADJM_03359 and OHNHADJM_03360 and OHNHADJM_00184.
- 3-oxotetradecanoyl-CoA(4-) + hydron + NADH(2-) <-> (S)-3-hydroxytetradecanoyl-CoA(4-) + NAD(1-) in the cytosol. 3-hydroxyacyl-CoA dehydrogenase (3-oxotetradecanoyl-CoA) (EC 1.1.1.211, 1.1.1.35), encoded by OHNHADJM_03991 or OHNHADJM_02367.
- 3-oxodecanoyl-CoA(4-) + hydron + NADH(2-) <-> (S)-3-hydroxydecanoyl-CoA(4-) + NAD(1-) in the cytosol. 3-hydroxyacyl-CoA dehydrogenase (3-oxodecanoyl-CoA) (EC 1.1.1.211, 1.1.1.35), encoded by OHNHADJM_03991 or OHNHADJM_02367.
- 3-oxolauroyl-CoA(4-) + hydron + NADH(2-) <-> (S)-3-hydroxylauroyl-CoA(4-) + NAD(1-) in the cytosol. 3-hydroxyacyl-CoA dehydrogenase (3-oxododecanoyl-CoA) (EC 1.1.1.211, 1.1.1.35), encoded by OHNHADJM_03991 or OHNHADJM_02367.
- (S)-3-hydroxylauroyl-CoA(4-) <-> trans-dodec-2-enoyl-CoA(4-) + H2O in the cytosol. 3-hydroxyacyl-CoA dehydratase (3-hydroxydodecanoyl-CoA) (EC 4.2.1.17, 4.2.1.74), encoded by OHNHADJM_02367 or OHNHADJM_03991.
- 3-oxopalmitoyl-CoA(4-) + hydron + NADH(2-) <-> (S)-3-hydroxypalmitoyl-CoA(4-) + NAD(1-) in the cytosol. 3-hydroxyacyl-CoA dehydrogenase (3-oxohexadecanoyl-CoA) (EC 1.1.1.211, 1.1.1.35), encoded by OHNHADJM_02367 or OHNHADJM_03991.
- acetoacetyl-CoA(4-) + hydron + NADH(2-) <-> (S)-3-hydroxybutanoyl-CoA(4-) + NAD(1-) in the cytosol. 3-hydroxyacyl-CoA dehydrogenase (acetoacetyl-CoA) (EC 1.1.1.35), encoded by OHNHADJM_03991 or OHNHADJM_02367.
- (S)-3-hydroxybutanoyl-CoA(4-) <-> crotonoyl-CoA(4-) + H2O in the cytosol. 3-hydroxyacyl-CoA dehydratase (3-hydroxybutanoyl-CoA) (EC 4.2.1.150, 4.2.1.17, 4.2.1.55), encoded by OHNHADJM_02367 or OHNHADJM_03991.
- 3-oxohexanoyl-CoA(4-) + hydron + NADH(2-) <-> (S)-3-hydroxyhexanoyl-CoA(4-) + NAD(1-) in the cytosol. 3-hydroxyacyl-CoA dehydrogenase (3-oxohexanoyl-CoA) (EC 1.1.1.211, 1.1.1.35), encoded by OHNHADJM_03991 or OHNHADJM_02367.
- (S)-3-hydroxyhexanoyl-CoA(4-) <-> H2O + trans-hex-2-enoyl-CoA(4-) in the cytosol. 3-hydroxyacyl-CoA dehydratase (3-hydroxyhexanoyl-CoA) (EC 4.2.1.17, 4.2.1.74), encoded by OHNHADJM_02367 or OHNHADJM_03991.
- 3-oxooctanoyl-CoA(4-) + hydron + NADH(2-) <-> (S)-3-hydroxyoctanoyl-CoA(4-) + NAD(1-) in the cytosol. 3-hydroxyacyl-CoA dehydrogenase (3-oxooctanoyl-CoA) (EC 1.1.1.211, 1.1.1.35), encoded by OHNHADJM_03991 or OHNHADJM_02367.
- (S)-3-hydroxyoctanoyl-CoA(4-) <-> H2O + trans-oct-2-enoyl-CoA(4-) in the cytosol. 3-hydroxyacyl-CoA dehydratase (3-hydroxyoctanoyl-CoA) (EC 4.2.1.17, 4.2.1.74), encoded by OHNHADJM_02367 or OHNHADJM_03991.
- 3-oxooctadecanoyl-CoA(4-) + hydron + NADH(2-) <-> (3S)-3-hydroxyoctadecanoyl-CoA(4-) + NAD(1-) in the cytosol. 3-hydroxyacyl-CoA dehydrogenase (3-oxooctadecanoyl-CoA), peroxisomal (EC 1.1.1.35), encoded by OHNHADJM_03991 or OHNHADJM_02367.
- acetyl-CoA(4-) + myristoyl-CoA(4-) <-> 3-oxopalmitoyl-CoA(4-) + coenzyme A(4-) in the cytosol. acetyl-CoA C-acyltransferase (tetradecanoyl-CoA) (r), encoded by OHNHADJM_02368 or OHNHADJM_03990.
- acetyl-CoA(4-) + butyryl-CoA(4-) <-> 3-oxohexanoyl-CoA(4-) + coenzyme A(4-) in the cytosol. acetyl-CoA C-acyltransferase (butanoyl-CoA) (r) (EC 2.3.1.16, 2.3.1.9), encoded by OHNHADJM_02368 or OHNHADJM_03990.
- acetyl-CoA(4-) + hexanoyl-CoA(4-) <-> 3-oxooctanoyl-CoA(4-) + coenzyme A(4-) in the cytosol. acetyl-CoA C-acyltransferase (hexanoyl-CoA) (r) (EC 2.3.1.9), encoded by OHNHADJM_02368 or OHNHADJM_03990.
- acetyl-CoA(4-) + octanoyl-CoA(4-) <-> 3-oxodecanoyl-CoA(4-) + coenzyme A(4-) in the cytosol. acetyl-CoA C-acyltransferase (octanoyl-CoA) (r) (EC 2.3.1.16, 2.3.1.9), encoded by OHNHADJM_02368 or OHNHADJM_03990.
- acetyl-CoA(4-) + decanoyl-CoA(4-) <-> 3-oxolauroyl-CoA(4-) + coenzyme A(4-) in the cytosol. acetyl-CoA C-acyltransferase (decanoyl-CoA) (r) (EC 2.3.1.9), encoded by OHNHADJM_03990 or OHNHADJM_02368.
- acetyl-CoA(4-) + lauroyl-CoA(4-) <-> 3-oxotetradecanoyl-CoA(4-) + coenzyme A(4-) in the cytosol. acetyl-CoA C-acyltransferase (dodecanoyl-CoA) (r), encoded by OHNHADJM_02368 or OHNHADJM_03990.
- 2 acetyl-CoA(4-) <-> acetoacetyl-CoA(4-) + coenzyme A(4-) in the cytosol. acetyl-CoA C-acetyltransferase (EC 2.3.1.9), encoded by OHNHADJM_02254 or OHNHADJM_02368 or OHNHADJM_03990.
- 3-oxooctadecanoyl-CoA(4-) + coenzyme A(4-) <-> acetyl-CoA(4-) + palmitoyl-CoA(4-) in the cytosol. acetyl-CoA acyltransferase (hexadecanoyl-CoA), (r), encoded by OHNHADJM_02368 or OHNHADJM_03990.
- acetyl-CoA(4-) + oxalate(2-) <-> acetate + oxalyl-CoA(5-) in the cytosol. acetyl-CoA:oxalate CoA-transferase, encoded by OHNHADJM_02384.

Genes: OHNHADJM_02367, OHNHADJM_03991, OHNHADJM_02343, OHNHADJM_03359, OHNHADJM_03360, OHNHADJM_00184, OHNHADJM_02368, OHNHADJM_03990, OHNHADJM_02254, OHNHADJM_02384

Subsystem: Membrane Lipid Metabolism